workspaceWorkingMsiModel25Aug (franciscozorrilla/Chalmers-iGEM2018): Arachidonic acid metabolism
Organism: an organism or community that the file does not name
66 reactions.

1. HMR_0992, EC 1.14.14.1
   m00276c ⇌ m00390c + m02040c

2. HMR_0991, EC 1.14.14.1
   m00380c ⇌ m00390c

3. HMR_0945, EC 3.3.2.9, 3.3.2.10
   m01054c + m02040c → m01051c

4. HMR_0949, EC 3.3.2.9, 3.3.2.10
   m01209c + m02040c → m01208c

5. HMR_0953, EC 3.3.2.9, 3.3.2.10
   m00279c + m02040c → m00277c

6. HMR_0957, EC 3.3.2.9, 3.3.2.10
   m00366c + m02040c → m00364c

7. HMR_0994, EC 1.14.14.1
   m00280c ⇌ m00296c + m02040c

8. HMR_0993, EC 1.14.14.1
   m00296c ⇌ m00380c

9. HMR_0988, EC 1.11.1.9
   m00380c + 2 m02026c → m00377c + m02027c + m02040c

10. HMR_0990, EC 1.1.1.184, 1.1.1.232
   m00377c + m02552c → m00393c + m02039c + m02553c

11. HMR_0931, EC 1.14.14.1
   m01362c + m02039c + m02555c + m02630c → m01190c + m02040c + m02554c

12. HMR_1002, EC 3.3.2.10, 3.3.2.9
   m00098c + m02040c → m00386c

13. HMR_1006, EC 3.3.2.10, 3.3.2.9
   m00098c + m02040c → m00388c

14. HMR_1020, EC 3.3.2.10, 3.3.2.9
   m01058c + m02040c → m02396c

15. HMR_1025, EC 3.3.2.10, 3.3.2.9
   m01058c + m02040c → m02395c

16. HMR_1055, EC 3.3.2.10, 3.3.2.9
   m02040c + m02096c → m03055c

17. HMR_1065, EC 1.1.1.35, 1.3.3.6, 2.3.1.154, 2.3.1.16, 3.1.2.2, 4.2.1.17, 5.1.99.4
   m00279c + m01371c + m01597c + m02039c + 2 m02040c + m02552c + m02630c → m01219c + m01261c + m01334c + m02041c + m02553c + m02759c

18. HMR_1066, EC 1.1.1.35, 1.3.3.6, 2.3.1.154, 2.3.1.16, 3.1.2.2, 4.2.1.17, 5.1.99.4
   m01219c + m01371c + m01597c + 2 m02040c + m02552c + m02630c → m01176c + m01261c + m01334c + m02039c + m02041c + m02553c + m02759c

19. HMR_1067, EC 1.1.1.35, 1.3.3.6, 2.3.1.154, 2.3.1.16, 3.1.2.2, 4.2.1.17, 5.1.99.4
   m01176c + m01371c + m01597c + m02039c + 2 m02040c + m02552c + m02630c → m01055c + m01261c + m01334c + m02041c + m02553c + m02759c

20. HMR_0932, EC 1.14.14.1
   m01362c + m02039c + m02555c + m02630c → m01213c + m02040c + m02554c

21. HMR_1068, EC 1.1.1.35, 1.3.3.6, 2.3.1.154, 2.3.1.16, 3.1.2.2, 4.2.1.17, 5.1.99.4
   m00366c + m01371c + m01597c + m02039c + 2 m02040c + m02552c + m02630c → m00310c + m01261c + m01334c + m02041c + m02553c + m02759c

22. HMR_1069, EC 1.1.1.35, 1.3.3.6, 2.3.1.154, 2.3.1.16, 3.1.2.2, 4.2.1.17, 5.1.99.4
   m00310c + m01371c + m01597c + 2 m02040c + m02552c + m02630c → m00259c + m01261c + m01334c + m02039c + m02041c + m02553c + m02759c

23. HMR_1070, EC 1.1.1.35, 1.3.3.6, 2.3.1.154, 2.3.1.16, 3.1.2.2, 4.2.1.17, 5.1.99.4
   m00259c + m01371c + m01597c + m02039c + 2 m02040c + m02552c + m02630c → m01210c + m01261c + m01334c + m02041c + m02553c + m02759c

24. HMR_0933, EC 1.14.14.1
   m01362c + m02039c + m02555c + m02630c → m01239c + m02040c + m02554c

25. HMR_3015, EC 3.1.2.2, 3.1.2.22
   m01364c + m02040c → m01362c + m01597c

26. HMR_0934, EC 1.14.14.1
   m01362c + m02039c + m02555c + m02630c → m00270c + m02040c + m02554c

27. HMR_0935, EC 1.14.14.1
   m01362c + m02039c + m02555c + m02630c → m00297c + m02040c + m02554c

28. HMR_0936, EC 1.14.14.1
   m01362c + m02039c + m02555c + m02630c → m00354c + m02040c + m02554c

29. HMR_0937, EC 1.14.14.1
   m01362c + m02039c + m02555c + m02630c → m00396c + m02040c + m02554c

30. HMR_0938, EC 1.14.14.1
   m01362c + m02039c + m02555c + m02630c → m00414c + m02040c + m02554c

31. HMR_0939, EC 1.14.14.1
   m01362c + m02039c + m02555c + m02630c → m00426c + m02040c + m02554c

32. HMR_0940, EC 1.14.14.1
   m01362c + m02039c + m02555c + m02630c → m00430c + m02040c + m02554c

33. Unspecific Monooxygenase (HMR_0942), EC 1.14.14.1
   m01362c + m02039c + m02555c + m02630c → m01054c + m02040c + m02554c

34. HMR_0943, EC 1.14.14.1
   m01362c + m01803c + m02630c → m01054c + m01802c + m02040c

35. Unspecific Monooxygenase (HMR_0946), EC 1.14.14.1
   m01362c + m02039c + m02555c + m02630c → m01209c + m02040c + m02554c

36. HMR_0947, EC 1.14.14.1
   m01362c + m01803c + m02630c → m01209c + m01802c + m02040c

37. HMR 0950 (HMR_0950), EC 1.14.14.1
   m01362c + m02039c + m02555c + m02630c → m00279c + m02040c + m02554c

38. HMR_0951, EC 1.14.14.1
   m01362c + m01803c + m02630c → m00279c + m01802c + m02040c

39. HMR 0954 (HMR_0954), EC 1.14.14.1
   m01362c + m02039c + m02555c + m02630c → m00366c + m02040c + m02554c

40. HMR_0955, EC 1.14.14.1
   m01362c + m01803c + m02630c → m00366c + m01802c + m02040c

41. HMR_0958, EC 1.13.11.34
   m01362c + m02630c → m01042c

42. HMR_0959, EC 1.13.11.34
   m01042c → m02040c + m02362c

43. Glutathione Peroxidase (HMR_0960), EC 1.11.1.9
   m01042c + 2 m02026c → m01040c + m02027c + m02040c

44. HMR_0964, EC 1.13.11.31
   m01040c + 2 m02039c + m02630c → m02040c + m02364c

45. HMR_0969, EC 1.14.13.30
   m01040c + m02039c + m02555c + m02630c → m00590c + m02040c + m02554c

46. HMR_0971, EC 1.13.11.34
   m01040c + 2 m02039c + m02630c → m01050c + m02040c

47. HMR_0973, EC 1.1.1.184, 1.1.1.232
   m01040c + m02552c → m01126c + m02039c + m02553c

48. HMR_0976, EC 1.13.11.31
   m01126c + 2 m02039c + m02630c → m01123c + m02040c

49. HMR 0979 (HMR_0979)
   m01123c ⇌ m01124c

50. Carbonyl Reductase (NADPH) (HMR_0980), EC 1.1.1.184
   m01123c + m02039c + m02555c → m01048c + m02554c

51. Leukotriene-B4 20-Monooxygenase (HMR_0981), EC 1.14.13.30
   m01048c + m02039c + m02555c + m02630c → m01047c + m02040c + m02554c

52. HMR_0995, EC 1.14.99.1
   m01362c + m02039c + m02555c + m02630c → m00374c + m02040c + m02554c

53. HMR_0998, EC 1.13.11.34
   m00374c + m02630c → m00098c + m02040c

54. HMR_1013, EC 1.13.11.34
   m00365c + 2 m02039c + m02630c → m02040c + m02396c

55. HMR_1059, EC 1.14.13.30
   m02039c + m02096c + m02555c + m02630c → m00598c + m02040c + m02554c

56. HMR_1071, EC 1.14.13.30
   m00307c + m02039c + m02555c + m02630c → m00318c + m02040c + m02554c

57. HMR_1074, EC 1.3.1.-
   m00307c + m02039c + m02555c → m00321c + m02554c

58. HMR_1075, EC 1.13.11.34
   m00307c + 2 m02039c + m02630c → m02040c + m02364c

59. HMR_0983, EC 1.13.11.33
   m01362c + m02630c → m00380c

60. HMR_1010, EC 1.13.11.31
   m00365c ⇌ m00380c

61. HMR_1015, EC 1.13.11.34
   m00380c + m02630c → m01058c + m02041c

62. HMR_1029, EC 1.13.11.31
   m01362c + m02630c → m00309c

63. Arachidonate 12-Lipoxygenase (HMR_1037), EC 1.13.11.31
   m00309c + 2 m02026c → m00307c + m02027c + m02040c

64. HMR_1040, EC 1.1.1.184, 1.1.1.232
   m00307c + m02552c → m00334c + m02039c + m02553c

65. HMR_1043, EC 1.11.1.9
   m00309c ⇌ m02096c

66. HMR_1050, EC 2.5.1.18
   m02026c + m02096c → m02097c